One subsystem of SRR9220738.asm1 (Gibbons-Lab/2021_microbiome_course_data), a genome-scale metabolic model of an organism or community that the file does not name: 169 reactions and 128 genes (part 1 of 2).
The model file names no subsystems; reactions are grouped by the subsystem or pathway that their identifiers have in BiGG, VMH, KEGG or MetaCyc, so a group may be only a fragment of its pathway.

1. 2  hydroxymethyl phenol transport inout via proton symport
   2 Hydroxymethyl phenol [extracellular space] + H+ [extracellular space] <-> 2 Hydroxymethyl phenol [cytosol] + H+ [cytosol]

2. 2 Phosphoglycolate transport inout via proton symport
   2-Phosphoglycolate [extracellular space] + H+ [extracellular space] <-> 2-Phosphoglycolate [cytosol] + H+ [cytosol]

3. 3 methylbutanoic acid transport H symport
   3 methylbutanoic acid [cytosol] + H+ [cytosol] <-> 3 methylbutanoic acid [extracellular space] + H+ [extracellular space]

4. MNXR68734
   4-Hydroxy-benzyl alcohol [extracellular space] <-> 4-Hydroxy-benzyl alcohol [cytosol]

5. Trans-4-Hydroxy-L-proline transport (transport mechanism unknown - evidence from biolog data)
   Trans 4 Hydroxy L proline [extracellular space] <-> Trans 4 Hydroxy L proline [cytosol]

6. 5-Dehydro-D-gluconate transport (transport mechanism unknown - evidence from biolog data)
   5-Dehydro-D-gluconate [extracellular space] <-> 5-Dehydro-D-gluconate [cytosol]

7. Acetoacetate transport (transport mechanism unknown - evidence from biolog data)
   Acetoacetate [extracellular space] <-> Acetoacetate [cytosol]

8. N-Acetyl-D-glucosamine transport via PEP:Pyr PTS
   N-Acetyl-D-glucosamine [extracellular space] + Phosphoenolpyruvate [cytosol] -> N-Acetyl-D-glucosamine 6-phosphate [cytosol] + Pyruvate [cytosol]
   Genes: k141_29_107 or k141_29_306 or (k141_29_107 and k141_29_306)

9. Galactose transport via PTS
   D-Galactose [extracellular space] + Phosphoenolpyruvate [cytosol] <-> D-Galactose 6-phosphate [cytosol] + Pyruvate [cytosol]
   Genes: k141_29_107 and k141_35_539

10. Lactose transport via PEP:Pyr PTS
   Lactose [extracellular space] + Phosphoenolpyruvate [cytosol] <-> Lactose-6-phosphate [cytosol] + Pyruvate [cytosol]
   Genes: k141_35_539

11. L-alanine transport via ABC system
   L-Alanine [extracellular space] + ATP [cytosol] + H2O [cytosol] -> ADP [cytosol] + L-Alanine [cytosol] + H+ [cytosol] + Phosphate [cytosol]
   Genes: k141_35_124 or k141_35_125 or k141_35_236 or k141_35_353 or k141_7_6 or (k141_7_29 and k141_7_30 and k141_7_31 and k141_7_32)

12. Arbutin transport via PEPPyr PTS
   Arbutin [extracellular space] + Phosphoenolpyruvate [cytosol] -> Arbutin 6-phosphate [cytosol] + Pyruvate [cytosol]
   Genes: k141_29_107 or (k141_29_107 and k141_29_306)

13. L-arabinose transport via ABC system, EC 3.6.3.17
   L-Arabinose [extracellular space] + ATP [cytosol] + H2O [cytosol] -> ADP [cytosol] + L-Arabinose [cytosol] + H+ [cytosol] + Phosphate [cytosol]
   Genes: k141_29_95 and k141_4_36 and k141_8_1

14. L-arabinose transport via proton symport
   L-Arabinose [extracellular space] + H+ [extracellular space] -> L-Arabinose [cytosol] + H+ [cytosol]
   Genes: k141_12_42 or k141_29_95

15. L-ascorbate transport via PEP:Pyr PTS
   L-Ascorbate [extracellular space] + Phosphoenolpyruvate [cytosol] -> L-ascorbate-6-phosphate [cytosol] + Pyruvate [cytosol]
   Genes: k141_29_107

16. L asparagine reversible transport via proton symport
   L-Asparagine [extracellular space] + H+ [extracellular space] -> L-Asparagine [cytosol] + H+ [cytosol]
   Genes: k141_15_78

17. L-aspartate transport via ABC system, EC 3.6.3.21
   L-Aspartate [extracellular space] + ATP [cytosol] + H2O [cytosol] -> ADP [cytosol] + L-Aspartate [cytosol] + H+ [cytosol] + Phosphate [cytosol]
   Genes: k141_35_124 or k141_35_125 or k141_35_236 or k141_35_353 or k141_7_6 or (k141_26_30 and k141_35_126) or (k141_35_124 and k141_35_125)

18. L aspartate reversible transport via proton symport
   L-Aspartate [extracellular space] + H+ [extracellular space] -> L-Aspartate [cytosol] + H+ [cytosol]
   Genes: k141_15_78

19. Beta Alanine transport in via proton symport
   Beta-Alanine [extracellular space] + H+ [extracellular space] -> Beta-Alanine [cytosol] + H+ [cytosol]
   Genes: k141_22_88

20. Biotin ABC transporter
   ATP [cytosol] + Biotin [extracellular space] + H2O [cytosol] -> ADP [cytosol] + Biotin [cytosol] + H+ [cytosol] + Phosphate [cytosol]
   Genes: k141_33_176

21. Calcium efflux  via ABC system, EC 3.6.3.8
   ATP [cytosol] + Calcium [cytosol] + H2O [cytosol] -> ADP [cytosol] + Calcium [extracellular space] + H+ [cytosol] + Phosphate [cytosol]
   Genes: k141_26_2

22. Cadmium transport out via ABC system, EC 3.6.3.3, 3.6.3.46
   ATP [cytosol] + Cadmium [cytosol] + H2O [cytosol] -> ADP [cytosol] + Cadmium [extracellular space] + H+ [cytosol] + Phosphate [cytosol]
   Genes: k141_15_76 or k141_23_7 or k141_29_37

23. Cellobiose transport via ATP transporter
   ATP [cytosol] + Cellobiose [extracellular space] + H2O [cytosol] -> ADP [cytosol] + Cellobiose [cytosol] + H+ [cytosol] + Phosphate [cytosol]
   Genes: k141_33_85

24. Choline transport via ABC system
   ATP [cytosol] + Choline [extracellular space] + H2O [cytosol] -> ADP [cytosol] + Choline [cytosol] + H+ [cytosol] + Phosphate [cytosol]
   Genes: k141_33_101 or k141_33_149 or k141_35_399

25. Choline sulfate transport in via ABC system
   ATP [cytosol] + Choline sulfate [extracellular space] + H2O [cytosol] -> ADP [cytosol] + Choline sulfate [cytosol] + H+ [cytosol] + Phosphate [cytosol]
   Genes: k141_33_149

26. COAt
   CoA [extracellular space] <-> CoA [cytosol]

27. L-carnitine transport via ABC system
   ATP [cytosol] + L-Carnitine [extracellular space] + H2O [cytosol] -> ADP [cytosol] + L-Carnitine [cytosol] + H+ [cytosol] + Phosphate [cytosol]
   Genes: k141_33_149

28. L-cysteine transport via ABC system, EC 3.6.3.21
   ATP [cytosol] + L-Cysteine [extracellular space] + H2O [cytosol] -> ADP [cytosol] + L-Cysteine [cytosol] + H+ [cytosol] + Phosphate [cytosol]
   Genes: k141_35_124 or k141_35_125 or k141_35_236 or k141_35_353 or k141_7_6 or (k141_35_234 and k141_35_235 and k141_35_236)

29. D-alanine transport via proton symport
   D-Alanine [extracellular space] + H+ [extracellular space] -> D-Alanine [cytosol] + H+ [cytosol]
   Genes: k141_15_117 or k141_29_6

30. Dextrin transport in via proton symport
   Dextrin [extracellular space] + H+ [extracellular space] -> Dextrin [cytosol] + H+ [cytosol]

31. Dipeptide transport via ABC system  ala asp
   Ala L asp L [extracellular space] + ATP [cytosol] + H2O [cytosol] -> ADP [cytosol] + Ala L asp L [cytosol] + H+ [cytosol] + Phosphate [cytosol]
   Genes: k141_33_59 and k141_33_85 and k141_33_86

32. Dipeptide transport via ABC system  gly glu
   ATP [cytosol] + Gly glu L [extracellular space] + H2O [cytosol] -> ADP [cytosol] + Gly glu L [cytosol] + H+ [cytosol] + Phosphate [cytosol]
   Genes: k141_33_59 and k141_33_85 and k141_33_86

33. Dipeptide transport via ABC system  met ala
   ATP [cytosol] + H2O [cytosol] + Met L ala L C8H16N2O3S [extracellular space] -> ADP [cytosol] + H+ [cytosol] + Met L ala L C8H16N2O3S [cytosol] + Phosphate [cytosol]
   Genes: k141_33_59 and k141_33_85 and k141_33_86

34. Dipeptide transport via ABC system  gly asp
   ATP [cytosol] + Gly asp L [extracellular space] + H2O [cytosol] -> ADP [cytosol] + Gly asp L [cytosol] + H+ [cytosol] + Phosphate [cytosol]
   Genes: k141_33_59 and k141_33_85 and k141_33_86

35. Dipeptide transport via ABC system  gly pro L
   ATP [cytosol] + Gly pro L C7H12N2O3 [extracellular space] + H2O [cytosol] -> ADP [cytosol] + Gly pro L C7H12N2O3 [cytosol] + H+ [cytosol] + Phosphate [cytosol]
   Genes: k141_33_59 and k141_33_85 and k141_33_86

36. Dipeptide transport via ABC system  cgly
   ATP [cytosol] + Cys Gly [extracellular space] + H2O [cytosol] -> ADP [cytosol] + Cys Gly [cytosol] + H+ [cytosol] + Phosphate [cytosol]
   Genes: k141_33_59 and k141_33_85 and k141_33_86

37. Dipeptide transport via ABC system  ala glu
   Ala L glu L [extracellular space] + ATP [cytosol] + H2O [cytosol] -> ADP [cytosol] + Ala L glu L [cytosol] + H+ [cytosol] + Phosphate [cytosol]
   Genes: k141_33_59 and k141_33_85 and k141_33_86

38. Dipeptide transport via ABC system  gly asn
   ATP [cytosol] + Gly asn L [extracellular space] + H2O [cytosol] -> ADP [cytosol] + Gly asn L [cytosol] + H+ [cytosol] + Phosphate [cytosol]
   Genes: k141_33_59 and k141_33_85 and k141_33_86

39. 5-Deoxy-D-ribose transport by diffusion
   5'-deoxyribose [cytosol] -> 5'-deoxyribose [extracellular space]

40. D-serine transport via proton symport
   H+ [extracellular space] + D-Serine [extracellular space] -> H+ [cytosol] + D-Serine [cytosol]
   Genes: k141_15_117 or k141_29_6

41. 1-deoxy-d-xyluose transport
   1-deoxy-D-xylulose [extracellular space] <-> 1-deoxy-D-xylulose [periplasm]

42. Iron (II) transport via ABC system
   ATP [cytosol] + Fe2+ [extracellular space] + H2O [cytosol] -> ADP [cytosol] + Fe2+ [cytosol] + H+ [cytosol] + Phosphate [cytosol]
   Genes: k141_35_157 or k141_35_222 or k141_35_442 or k141_35_501

43. Iron (III) transport via ABC system, EC 3.6.3.30
   ATP [cytosol] + Iron (Fe3+) [extracellular space] + H2O [cytosol] -> ADP [cytosol] + Iron (Fe3+) [cytosol] + H+ [cytosol] + Phosphate [cytosol]
   Genes: k141_22_16 or k141_29_152 or k141_33_101 or k141_35_329 or (k141_15_20 and k141_29_130)

44. Ferric iron uptake, plasma membrane
   Iron (Fe3+) [extracellular space] <-> Iron (Fe3+) [cytosol]
   Genes: k141_29_15

45. Iron  III  dicitrate transport via ABC system
   ATP [cytosol] + 2 Citrate [extracellular space] + Iron (Fe3+) [extracellular space] + H2O [cytosol] -> ADP [cytosol] + 2 Citrate [cytosol] + Iron (Fe3+) [cytosol] + H+ [cytosol] + Phosphate [cytosol]
   Genes: k141_35_222

46. D-fructose transport via PEP:Pyr PTS
   D-Fructose [extracellular space] + Phosphoenolpyruvate [cytosol] -> D-Fructose 1-phosphate [cytosol] + Pyruvate [cytosol]
   Genes: k141_29_107

47. Galactomannan transport via ABC system
   ATP [cytosol] + Galactomannan(n=4 repeat units mannose, alpha-1,4 man) [extracellular space] + H2O [cytosol] -> ADP [cytosol] + Galactomannan(n=4 repeat units mannose, alpha-1,4 man) [cytosol] + H+ [cytosol] + Phosphate [cytosol]
   Genes: k141_33_87 and k141_33_88

48. Galactomannan transport via ABC system
   ATP [cytosol] + Galactomannan(n=6 repeat units mannose, alpha-1,4 man) [extracellular space] + H2O [cytosol] -> ADP [cytosol] + Galactomannan(n=6 repeat units mannose, alpha-1,4 man) [cytosol] + H+ [cytosol] + Phosphate [cytosol]
   Genes: k141_33_87 and k141_33_88

49. Galactitol transport via PEP:Pyr PTS
   Galactitol [extracellular space] + Phosphoenolpyruvate [cytosol] -> Galactitol 1-phosphate [cytosol] + Pyruvate [cytosol]
   Genes: k141_29_107

50. D-galactose transport via ABC system, EC 3.6.3.17
   ATP [cytosol] + D-Galactose [extracellular space] + H2O [cytosol] -> ADP [cytosol] + D-Galactose [cytosol] + H+ [cytosol] + Phosphate [cytosol]
   Genes: k141_17_16 and k141_17_17

51. D galactose transport in via proton symport
   D-Galactose [extracellular space] + H+ [extracellular space] -> D-Galactose [cytosol] + H+ [cytosol]
   Genes: k141_18_23

52. D-glucosamine transport via PEP:Pyr PTS
   D-Glucosamine [extracellular space] + Phosphoenolpyruvate [cytosol] -> D-Glucosamine 6-phosphate [cytosol] + Pyruvate [cytosol]
   Genes: k141_29_107 or k141_29_306

53. Glucomannan transport via ABC system
   ATP [cytosol] + Glucomannan (n=4 repeat units, glc beta-1,4 man) [extracellular space] + H2O [cytosol] -> ADP [cytosol] + Glucomannan (n=4 repeat units, glc beta-1,4 man) [cytosol] + H+ [cytosol] + Phosphate [cytosol]
   Genes: k141_33_87 and k141_33_88

54. Glucomannan transport via ABC system
   ATP [cytosol] + Glucomannan (n=6 repeat units, glc beta-1,4 man) [extracellular space] + H2O [cytosol] -> ADP [cytosol] + Glucomannan (n=6 repeat units, glc beta-1,4 man) [cytosol] + H+ [cytosol] + Phosphate [cytosol]
   Genes: k141_33_87 and k141_33_88

55. D-glucose transport via ABC system, EC 3.6.3.17
   ATP [cytosol] + D-Glucose [extracellular space] + H2O [cytosol] -> ADP [cytosol] + D-Glucose [cytosol] + H+ [cytosol] + Phosphate [cytosol]
   Genes: (k141_17_16 and k141_17_17) or (k141_26_22 and k141_29_57) or (k141_29_96 and k141_4_35) or (k141_26_22 and k141_29_96 and k141_34_3 and k141_35_541)

56. D-glucose transport via PEP:Pyr PTS
   D-Glucose [extracellular space] + Phosphoenolpyruvate [cytosol] -> D-Glucose 6-phosphate [cytosol] + Pyruvate [cytosol]
   Genes: k141_29_107 or k141_29_306 or (k141_29_107 and k141_29_306)

57. L-glutamine transport via ABC system, EC 3.6.3.21
   ATP [cytosol] + L-Glutamine [extracellular space] + H2O [cytosol] -> ADP [cytosol] + L-Glutamine [cytosol] + H+ [cytosol] + Phosphate [cytosol]
   Genes: k141_35_124 or k141_35_125 or k141_35_236 or k141_35_353 or k141_35_45 or k141_7_6 or (k141_35_124 and k141_35_125) or (k141_35_127 and k141_35_45) or (k141_35_235 and k141_35_236 and k141_7_6) or (k141_35_125 and k141_35_30 and k141_35_31 and k141_35_33) or (k141_35_126 and k141_35_127 and k141_35_128 and k141_35_31)

58. Glucan transport via ATP transporter
   ATP [cytosol] + Beta-1,3/1,4-glucan (Barley, n=6, Glc beta1->3,4 Glc) [extracellular space] + H2O [cytosol] -> ADP [cytosol] + Beta-1,3/1,4-glucan (Barley, n=6, Glc beta1->3,4 Glc) [cytosol] + H+ [cytosol] + Phosphate [cytosol]
   Genes: k141_35_263

59. Glucan transport via ATP transporter
   ATP [cytosol] + Beta-1,3/1,4-glucan (Barley, n=4, Glc beta1->3,4 Glc) [extracellular space] + H2O [cytosol] -> ADP [cytosol] + Beta-1,3/1,4-glucan (Barley, n=4, Glc beta1->3,4 Glc) [cytosol] + H+ [cytosol] + Phosphate [cytosol]
   Genes: k141_35_263

60. L-glutamate transport via ABC system, EC 3.6.3.21
   ATP [cytosol] + L-Glutamate [extracellular space] + H2O [cytosol] -> ADP [cytosol] + L-Glutamate [cytosol] + H+ [cytosol] + Phosphate [cytosol]
   Genes: k141_35_124 or k141_35_125 or k141_35_236 or k141_35_353 or k141_7_6 or (k141_26_30 and k141_35_126) or (k141_35_124 and k141_35_125)

61. Glycine betaine transport via ABC system
   ATP [cytosol] + Glycine betaine [extracellular space] + H2O [cytosol] -> ADP [cytosol] + Glycine betaine [cytosol] + H+ [cytosol] + Phosphate [cytosol]
   Genes: k141_33_101 or k141_33_149 or k141_33_182 or k141_35_399

62. Sn-Glycerol 3-phosphate transport via ABC system, EC 3.6.3.20
   ATP [cytosol] + Glycerol 3-phosphate [extracellular space] + H2O [cytosol] -> ADP [cytosol] + Glycerol 3-phosphate [cytosol] + H+ [cytosol] + Phosphate [cytosol]
   Genes: (k141_17_10 and k141_29_55 and k141_29_96) or (k141_26_22 and k141_29_96 and k141_7_44)

63. Glycine transport via ABC system
   ATP [cytosol] + Glycine [periplasm] + H2O [cytosol] -> ADP [cytosol] + Glycine [cytosol] + H+ [cytosol] + Phosphate [cytosol]
   Genes: (k141_35_126 and k141_35_31 and k141_7_7) or (k141_15_90 and k141_15_91 and k141_15_92 and k141_15_93 and k141_15_94)

64. Glutathione transport
   ATP [cytosol] + Reduced glutathione [extracellular space] + H2O [cytosol] -> ADP [cytosol] + Reduced glutathione [cytosol] + H+ [cytosol] + Phosphate [cytosol]
   Genes: k141_33_59 or (k141_33_59 and k141_33_86) or (k141_33_59 and k141_35_12) or (k141_35_125 and k141_35_236) or (k141_35_234 and k141_35_236) or (k141_33_59 and k141_33_86 and k141_33_87) or (k141_33_59 and k141_33_87 and k141_35_12)

65. H2s transport (diffusion)
   Hydrogen sulfide [cytosol] <-> Hydrogen sulfide [extracellular space]
   Genes: none (spontaneous)

66. L-histidine transport via ABC system, EC 3.6.3.21
   ATP [cytosol] + H2O [cytosol] + L-Histidine [extracellular space] -> ADP [cytosol] + H+ [cytosol] + L-Histidine [cytosol] + Phosphate [cytosol]
   Genes: k141_35_124 or k141_35_125 or k141_35_129 or k141_35_236 or k141_35_353 or k141_7_6

67. L histidine reversible transport via proton symport
   H+ [extracellular space] + L-Histidine [extracellular space] -> H+ [cytosol] + L-Histidine [cytosol]
   Genes: k141_22_88

68. Hydroxymethl pyrimidine phosphate ABC transport
   4-Amino-5-hydroxymethyl-2-methylpyrimidine [extracellular space] + ATP [cytosol] + H2O [cytosol] -> 4-Amino-5-hydroxymethyl-2-methylpyrimidine [cytosol] + ADP [cytosol] + H+ [cytosol] + Phosphate [cytosol]
   Genes: k141_33_189

69. Hydroquinone transport inout via proton symport
   H+ [extracellular space] + Hydroquinone [extracellular space] <-> H+ [cytosol] + Hydroquinone [cytosol]

70. L-isoleucine transport via ABC system
   ATP [cytosol] + H2O [cytosol] + L-Isoleucine [extracellular space] -> ADP [cytosol] + H+ [cytosol] + L-Isoleucine [cytosol] + Phosphate [cytosol]
   Genes: k141_35_124 or k141_35_125 or k141_35_236 or k141_35_353 or k141_7_6 or (k141_7_29 and k141_7_30 and k141_7_31 and k141_7_32)

71. L isoleucine reversible transport via proton symport
   H+ [extracellular space] + L-Isoleucine [extracellular space] -> H+ [cytosol] + L-Isoleucine [cytosol]
   Genes: k141_35_186 or (k141_35_186 and k141_35_187)

72. Myo-Inositol transport (transport mechanism unknown - evidence from biolog data)
   Myo-Inositol [extracellular space] <-> Myo-Inositol [cytosol]

73. Inositol transport in via ABC transport
   ATP [cytosol] + H2O [cytosol] + Myo-Inositol [extracellular space] -> ADP [cytosol] + H+ [cytosol] + Myo-Inositol [cytosol] + Phosphate [cytosol]
   Genes: k141_17_16 and k141_26_22

74. Inositol transport in via proton symport
   H+ [extracellular space] + Myo-Inositol [extracellular space] -> H+ [cytosol] + Myo-Inositol [cytosol]
   Genes: k141_33_78

75. Lactose transport via ABC system (import)
   ATP [cytosol] + H2O [cytosol] + Lactose [extracellular space] -> ADP [cytosol] + H+ [cytosol] + Lactose [cytosol] + Phosphate [cytosol]
   Genes: (k141_29_96 and k141_4_35) or (k141_4_35 and k141_4_36)

76. Cysteate transport via ABC system
   L-Cysteate [extracellular space] + ATP [cytosol] + H2O [cytosol] -> L-Cysteate [cytosol] + ADP [cytosol] + H+ [cytosol] + Phosphate [cytosol]
   Genes: k141_7_56

77. L-leucine transport via ABC system
   ATP [cytosol] + H2O [cytosol] + L-Leucine [extracellular space] -> ADP [cytosol] + H+ [cytosol] + L-Leucine [cytosol] + Phosphate [cytosol]
   Genes: k141_35_124 or k141_35_125 or k141_35_236 or k141_35_353 or k141_7_6 or (k141_7_29 and k141_7_30 and k141_7_31 and k141_7_32)

78. L-leucine transport in via sodium symport
   L-Leucine [periplasm] + Sodium [periplasm] <-> L-Leucine [cytosol] + Sodium [cytosol]

79. L leucine reversible transport via proton symport
   H+ [extracellular space] + L-Leucine [extracellular space] -> H+ [cytosol] + L-Leucine [cytosol]
   Genes: k141_35_186 or k141_35_22 or (k141_35_186 and k141_35_187)

80. Lipoate transport via proton symport
   H+ [extracellular space] + Lipoate [extracellular space] -> H+ [cytosol] + Lipoate [cytosol]
   Genes: k141_4_52

81. Laminoribiose transport via ABC-transporter
   ATP [cytosol] + H2O [cytosol] + Laminaribiose [extracellular space] -> ADP [cytosol] + H+ [cytosol] + Laminaribiose [cytosol] + Phosphate [cytosol]
   Genes: k141_17_16 and k141_17_17

82. MALTHPabc
   ATP [cytosol] + H2O [cytosol] + Maltoheptaose [extracellular space] -> ADP [cytosol] + H+ [cytosol] + Maltoheptaose [cytosol] + Phosphate [cytosol]
   Genes: k141_26_22 and k141_29_57

83. Maltohexaose transport via ABC system
   ATP [cytosol] + H2O [cytosol] + Maltohexaose [extracellular space] -> ADP [cytosol] + H+ [cytosol] + Maltohexaose [cytosol] + Phosphate [cytosol]
   Genes: k141_17_16 and k141_17_17 and k141_26_22

84. Maltotriose transport via ABC system, EC 3.6.3
   ATP [cytosol] + H2O [cytosol] + Maltotriose [extracellular space] -> ADP [cytosol] + H+ [cytosol] + Maltotriose [cytosol] + Phosphate [cytosol]
   Genes: k141_17_17 or (k141_17_16 and k141_17_17) or (k141_17_16 and k141_17_17 and k141_26_22)

85. Maltose transport via ABC system, EC 3.6.3.19
   ATP [cytosol] + H2O [cytosol] + Maltose [extracellular space] -> ADP [cytosol] + H+ [cytosol] + Maltose [cytosol] + Phosphate [cytosol]
   Genes: k141_17_17 or k141_26_22 or (k141_15_101 and k141_16_12) or (k141_17_16 and k141_17_17) or (k141_26_22 and k141_29_57) or (k141_29_96 and k141_4_35) or (k141_17_15 and k141_17_16 and k141_17_17) or (k141_26_22 and k141_29_96 and k141_34_3 and k141_35_541)

Subsystem: Transport